One subsystem of Lactobacillus acidophilus strain P2 (Tjmoutinho/Lactobacillus), a genome-scale metabolic model of Lactobacillus acidophilus: 8 reactions and 10 genes.
The model file names no subsystems; reactions are grouped by the subsystem or pathway that their identifiers have in BiGG, VMH, KEGG or MetaCyc, so a group may be only a fragment of its pathway.

1. Methylthioadenosine methylthioribohydrolase, EC 3.2.2.16, 3.2.2.9
   H2O + 5-Methylthioadenosine <=> Adenine + 5-Methylthio-D-ribose  (cytosol)
   Genes: 1579__SBML_DOTUSBML_DOT__peg_._56 and 1579__SBML_DOTUSBML_DOT__peg_._56

2. S-Adenosyl-L-homocysteine homocysteinylribohydrolase, EC 3.2.2.9
   H2O + S-Adenosyl-homocysteine <=> Adenine + S-Ribosylhomocysteine  (cytosol)
   Genes: 1579__SBML_DOTUSBML_DOT__peg_._56 and 1579__SBML_DOTUSBML_DOT__peg_._56

3. 3-Mercaptolactate:NAD+ oxidoreductase, EC 1.1.1.27
   NAD + 3-Mercaptolactate <=> NADH + H+ + Mercaptopyruvate  (cytosol)
   Genes: 1579__SBML_DOTUSBML_DOT__peg_._1140 or 1579__SBML_DOTUSBML_DOT__peg_._144 or 1579__SBML_DOTUSBML_DOT__peg_._1668

4. Succinyl-CoA:L-homoserine O-succinyltransferase, EC 2.3.1.46
   Succinyl-CoA + L-Homoserine => CoA + O-Succinyl-L-homoserine  (cytosol)
   Genes: 1579__SBML_DOTUSBML_DOT__peg_._463

5. S-Adenosyl-L-methionine:L-homocysteine S-methyltransferase, EC 2.1.1.10
   S-Adenosyl-L-methionine + Homocysteine => S-Adenosyl-homocysteine + L-Methionine + H+  (cytosol)
   Genes: 1579__SBML_DOTUSBML_DOT__peg_._232

6. ATP:L-methionine S-adenosyltransferase, EC 2.5.1.6
   H2O + ATP + L-Methionine => Phosphate + PPi + S-Adenosyl-L-methionine + H+  (cytosol)
   Genes: 1579__SBML_DOTUSBML_DOT__peg_._1771

7. O3-acetyl-L-serine:hydrogen-sulfide 2-amino-2-carboxyethyltransferase, EC 2.5.1.47, 2.5.1.65
   H2S + O-Acetyl-L-serine => Acetate + L-Cysteine  (cytosol)
   Genes: 1579__SBML_DOTUSBML_DOT__peg_._464

8. L-Cysteine hydrogen-sulfide-lyase (deaminating; pyruvate-forming), EC 4.1.99.1, 4.4.1.1, 4.4.1.28
   H2O + L-Cysteine => NH3 + Pyruvate + H+ + H2S  (cytosol)
   Genes: 1579__SBML_DOTUSBML_DOT__peg_._318 or 1579__SBML_DOTUSBML_DOT__peg_._319

Subsystem: Cysteine and methionine metabolism